Propanoate metabolism in an organism or community that the file does not name
Subsystem of 1496.3125.PATRIC.KEGGprot.bhi (csbl/cdifficile_diet_interactions), a genome-scale metabolic model of an organism or community that the file does not name. It holds 8 reactions and 13 genes.
The model file names no subsystems; reactions are grouped by the subsystem or pathway that their identifiers have in BiGG, VMH, KEGG or MetaCyc, so a group may be only a fragment of its pathway.
Gene identifiers with a prefix, such as tgg:A3K92_07265, appear to be sequence matches in KEGG and can belong to other species.

- Propionate + ATP + CoA <=> Propionyl-CoA + ADP + Phosphate in the cytosol. Propanoate:CoA ligase (ADP-forming) (EC 6.2.1.13), encoded by tgg:A3K92_07265.
- Phosphate + Propionyl-CoA <=> CoA + Propionyl phosphate in the cytosol. PTAALT-RXN (EC 2.3.1.-, 2.3.1.222, 2.3.1.8), encoded by rtg:NCTC13098_06494 or pdc:CDIF630_02124 or cdc:CD196_2524.
- ATP + Propionate <=> Propionyl phosphate + ADP in the cytosol. ATP:propanoate phosphotransferase (EC 2.7.2.1, 2.7.2.15), encoded by cdf:CD630_11750.
- Lactoyl-CoA <=> Acrylyl-CoA + H2O in the cytosol. Lactoyl-CoA hydro-lyase (EC 4.2.1.54), encoded by cno:NT01CX_2368 or dmi:Desmer_1800 or meg:DKB62_04100.
- Acetate + Acetoacetyl-CoA <=> Acetyl-CoA + Acetoacetate in the cytosol. Acetoacetyl-CoA:acetate CoA-transferase (EC 2.8.3.-, 2.8.3.8), encoded by cdc:CD196_2518 or cdc:CD196_2519.
- Propanal + NADH + H+ <=> Optal + NAD in the cytosol. Propane-1,3-diol:NAD+ 1-oxidoreductase (EC 1.1.1.1, 1.1.1.202), encoded by pdc:CDIF630_02111.
- 2-Hydroxybutyrate + NAD <=> NADH + H+ + 2-Oxobutyrate in the cytosol. 2-Hydroxybutyrate:NAD+ oxidoreductase (EC 1.1.1.27), encoded by cdc:CD196_2027.
- Glycerone-phosphate => Phosphate + 2-Oxopropanal in the cytosol. Glycerone-Phosphate Phosphate-Lyase (Methylglyoxal-Forming) (EC 4.2.3.3), encoded by cdf:CD630_11530.

Genes: tgg:A3K92_07265, cdf:CD630_11750, cno:NT01CX_2368, dmi:Desmer_1800, meg:DKB62_04100, cdc:CD196_2518, cdc:CD196_2519, rtg:NCTC13098_06494, pdc:CDIF630_02124, cdc:CD196_2524, pdc:CDIF630_02111, cdc:CD196_2027, cdf:CD630_11530